Blautia obeum ATCC 29174 (cgj-tang/MAMBO_MCMC_run): Valine, leucine, and isoleucine metabolism
Organism: Blautia obeum ATCC 29174
17 reactions and 14 genes.
The model file names no subsystems; reactions are grouped by the subsystem or pathway that their identifiers have in BiGG, VMH, KEGG or MetaCyc, so a group may be only a fragment of its pathway.

reaction | equation | compartment | EC | gene rule | PMID
23DHMPO: (R)-2,3-Dihydroxy-3-methylpentanoate:NADP+ oxidoreductase | (R)-2,3-Dihydroxy-3-methylpentanoate + NADP+ <=> (R)-3-Hydroxy-3-methyl-2-oxopentanoate + H+ + NADPH | cytosol | 1.1.1.86 | g.1354.peg.1493 or g.1354.peg.1493 | -
2AHBUTI: (S)-2-Aceto-2-hydroxybutanoate isomerase | (S)-2-Aceto-2-hydroxybutanoate <=> (R)-3-Hydroxy-3-methyl-2-oxopentanoate | cytosol | 1.1.1.86, 5.4.99.3 | g.1354.peg.1493 or g.1354.peg.1493 | -
DHAD1: dihydroxy-acid dehydratase (2,3-dihydroxy-3-methylbutanoate) | (R)-2,3-Dihydroxy-3-methylbutanoate => 3-methyl-2-oxobutanoate + H2O | cytosol | 4.2.1.9 | g.1354.peg.2584 | -
3MOBS: 3-methyl-2-oxobutanoate synthase | 3-Carboxy-3-hydroxy-4-methylpentanoate + CoA + H+ <=> 3-methyl-2-oxobutanoate + Acetyl-CoA + H2O | cytosol | 2.3.3.13, 4.1.3.12 | g.1354.peg.1906 | -
VALTA: valine transaminase | 2-Oxoglutarate + L-valine <=> 3-methyl-2-oxobutanoate + L-glutamate(1-) | cytosol | 2.6.1.42 | g.1354.peg.2055 | -
ILETA: isoleucine transaminase | 2-Oxoglutarate + L-isoleucine <=> 3-methyl-2-oxopentanoate + L-glutamate(1-) | cytosol | 2.6.1.42 | g.1354.peg.2055 | -
LEUTA: leucine transaminase | 2-Oxoglutarate + L-leucine <=> 4-methyl-2-oxopentanoate + L-glutamate(1-) | cytosol | 2.6.1.6 | g.1354.peg.2055 | -
DHAD2: Dihydroxy-acid dehydratase (2,3-dihydroxy-3-methylpentanoate) | (R)-2,3-Dihydroxy-3-methylpentanoate => 3-methyl-2-oxopentanoate + H2O | cytosol | 4.2.1.9 | g.1354.peg.2584 | -
IPMDr: 3-isopropylmalate dehydrogenase (EC 1.1.1.85) | 3-Carboxy-2-hydroxy-4-methylpentanoate + NAD+ <=> 3-Carboxy-4-methyl-2-oxopentanoate + H+ + NADH | cytosol | 1.1.1.85 | g.1354.peg.2983 or g.1354.peg.2983 | -
OMCDC: 2-Oxo-4-methyl-3-carboxypentanoate decarboxylation | 3-Carboxy-4-methyl-2-oxopentanoate + H+ => 4-methyl-2-oxopentanoate + CO2 | cytosol | 1.1.1.85 | g.1354.peg.2983 | -
IPPMIa: 3-isopropylmalate dehydratase | 3-Carboxy-2-hydroxy-4-methylpentanoate <=> 2-Isopropylmaleate + H2O | cytosol | 4.2.1.33 | g.1354.peg.1881 or g.1354.peg.1139 or g.1354.peg.1119 or g.1354.peg.1778 or ((g.1354.peg.1881 or g.1354.peg.1139) and (g.1354.peg.1778 or g.1354.peg.1119)) | -
IPPMIb: 2-isopropylmalate hydratase | 2-Isopropylmaleate + H2O <=> 3-Carboxy-3-hydroxy-4-methylpentanoate | cytosol | 4.2.1.33 | g.1354.peg.1139 or g.1354.peg.1881 or g.1354.peg.1119 or g.1354.peg.1778 or ((g.1354.peg.1881 or g.1354.peg.1139) and (g.1354.peg.1119 or g.1354.peg.1778)) | -
KARA1: ketol-acid reductoisomerase (2,3-dihydroxy-3-methylbutanoate) | (R)-2,3-Dihydroxy-3-methylbutanoate + NADP+ <=> (S)-2-Acetolactate + H+ + NADPH | cytosol | 1.1.1.86 | g.1354.peg.1493 or g.1354.peg.1493 | -
ALACI: (S)-2-Acetolactate isomerase | (S)-2-Acetolactate <=> 2-Oxo-3-hydroxyisovalerate | cytosol | 5.4.99.3, 1.1.1.86 | g.1354.peg.1493 | -
KARA3: ketol-acid reductoisomerase (2,3-dihydroxy-3-methylbutanoate) | (R)-2,3-Dihydroxy-3-methylbutanoate + NADP+ <=> 2-Oxo-3-hydroxyisovalerate + H+ + NADPH | cytosol | 1.1.1.86 | g.1354.peg.1493 or g.1354.peg.1493 | -
THRD_L: L-threonine deaminase | L-threonine => 2-Oxobutanoate + Ammonium | cytosol | 4.3.1.19 | g.1354.peg.719 | -
ACHBPL: (S)-2-Aceto-2-hydroxybutanoate pyruvate-lyase (carboxylating) | 2-Oxobutanoate + Hydroxy ethyl Thiamin diphosphate <=> (S)-2-Aceto-2-hydroxybutanoate + Thiamine diphosphate | cytosol | 2.2.1.6 | (g.1354.peg.2738 or g.1354.peg.2252) and (g.1354.peg.2225 or g.1354.peg.1597) | -

Genes: g.1354.peg.1493, g.1354.peg.1906, g.1354.peg.2738, g.1354.peg.2252, g.1354.peg.2225, g.1354.peg.1597, g.1354.peg.2584, g.1354.peg.2055, g.1354.peg.2983, g.1354.peg.1881, g.1354.peg.1139, g.1354.peg.1119, g.1354.peg.1778, g.1354.peg.719